One carbon pool by folate in Desulfurispirillum indicum S5
Subsystem of KBase model GCF_000177635.2, a genome-scale metabolic model of Desulfurispirillum indicum S5. It holds 5 reactions and 3 genes.
The model file names no subsystems; reactions are grouped by the subsystem or pathway that their identifiers have in BiGG, VMH, KEGG or MetaCyc, so a group may be only a fragment of its pathway.

1. 5,10-methylenetetrahydrofolate:NADP+ oxidoreductase (rxn00907_c0), EC 1.5.1.5
   NADP + 5-10-Methylenetetrahydrofolate <=> NADPH + 5-10-Methenyltetrahydrofolate  (cytosol)
   Genes: SELIN_RS05535

2. 5,10-Methenyltetrahydrofolate 5-hydrolase(decyclizing) (rxn01211_c0), EC 3.5.4.9
   H2O + 5-10-Methenyltetrahydrofolate <=> H+ + 10-Formyltetrahydrofolate  (cytosol)
   Genes: SELIN_RS05535

3. 5-Formyltetrahydrofolate cyclo-ligase (ADP-forming) (rxn01653_c0), EC 6.3.3.2
   ATP + 5-Formyltetrahydrofolate => ADP + Phosphate + 5-10-Methenyltetrahydrofolate  (cytosol)
   Genes: SELIN_RS12570

4. 5,6,7,8-Tetrahydrofolate:NADP+ oxidoreductase (rxn00686_c0), EC 1.5.1.3
   NADP + Tetrahydrofolate <=> NADPH + H+ + Dihydrofolate  (cytosol)
   Genes: SELIN_RS06690

5. Dihydrofolate:NADP+ oxidoreductase (rxn01602_c0), EC 1.5.1.3
   NADP + Dihydrofolate <=> NADPH + H+ + Folate  (cytosol)
   Genes: SELIN_RS06690